Ubiquinone synthesis in Mus musculus
Subsystem of ftINIT_iMiceBrain (BaloniLab/iMiceBrain), a genome-scale metabolic model of Mus musculus. It holds 17 reactions and 5 genes.

reaction | equation | compartment | EC | gene rule | PMID
3  4 hydroxyphenyl  lactate formation | Proton + Nicotinamide Adenine Dinucleotide - Reduced + 3-(4-Hydroxyphenyl)Pyruvate -> Nicotinamide Adenine Dinucleotide + 3-(4-Hydroxyphenyl)Lactate | mitochondrion | 1.1.1.222, 1.1.1.237 | - | -
4 hydroxycinnamate formation | 3-(4-Hydroxyphenyl)Lactate -> Water + Trans-4-Coumarate | mitochondrion | 4.2.1.- | - | -
P coumaroyl CoA formation | Coenzyme A + Adenosine Triphosphate + Trans-4-Coumarate -> P-Coumaroyl Coenzyme A + Adenosine Monophosphate + Diphosphate | mitochondrion | 6.2.1.12 | - | -
4 hydroxybenzoyl CoA formation | Water + Coenzyme A + Nicotinamide Adenine Dinucleotide + P-Coumaroyl Coenzyme A -> Proton + Nicotinamide Adenine Dinucleotide - Reduced + 4-Hydroxybenzoyl Coenzyme A + Acetyl Coenzyme A | mitochondrion | - | - | -
4 hydroxybenzoate formation | Water + 4-Hydroxybenzoyl Coenzyme A -> Proton + Coenzyme A + 4-Hydroxybenzoate | mitochondrion | 3.1.2.23 | - | -
Hydroxybenzoate Decaprenyltransferase | 4-Hydroxybenzoate + All Trans Decaprenyl Diphosphate -> 3-Decaprenyl-4-Hydroxybenzoate + Diphosphate | mitochondrion | 2.5.1.39 | Coq2 | -
Hydroxylation of 3-Decaprenyl-4-hydroxybenzoate (NADH) | Proton + Oxygen + Nicotinamide Adenine Dinucleotide - Reduced + 3-Decaprenyl-4-Hydroxybenzoate -> Water + Nicotinamide Adenine Dinucleotide + 3-Decaprenyl-4,5-Dihdydroxybenzoate | mitochondrion | - | - | -
Dihydroxydecaprenylbenzoate methyltransferase | 3-Decaprenyl-4,5-Dihdydroxybenzoate + S-Adenosyl-L-Methionine -> Proton + S-Adenosyl-L-Homocysteine + 3-Decaprenyl-4-Hydroxy-5-Methoxybenzoate | mitochondrion | - | Coq3 | -
3-Decaprenyl-4-hydroxy-5-methoxybenzoate  decarboxylation | Proton + 3-Decaprenyl-4-Hydroxy-5-Methoxybenzoate -> Carbon Dioxide + 2-Decaprenyl-6-Methoxyphenol | mitochondrion | 4.1.1 | - | -
Ubiquinone biosynthesis monooxgenase COQ6 | Oxygen + 2-Decaprenyl-6-Methoxyphenol -> Water + 2-Decaprenyl-6-Methoxy-1,4-Benzoquinone | mitochondrion | - | Coq6 | -
Ubiquinone biosynthesis methyltransferase COQ5 | S-Adenosyl-L-Methionine + 2-Decaprenyl-6-Methoxy-1,4-Benzoquinone -> Proton + S-Adenosyl-L-Homocysteine + 2-Decaprenyl-6-Methoxy-3-Methyl-1,4-Benzoquinone | mitochondrion | - | - | -
Ubiquinone biosynthesis COQ7 | Proton + Nicotinamide Adenine Dinucleotide Phosphate - Reduced + Oxygen + 2-Decaprenyl-6-Methoxy-3-Methyl-1,4-Benzoquinone -> Water + Nicotinamide Adenine Dinucleotide Phosphate + 2-Decaprenyl-5-Hydroxy-6-Methoxy-3-Methyl-1,4-Benzoquinone | mitochondrion | - | Coq7 | -
Methyltransferase COQ3 | S-Adenosyl-L-Methionine + 2-Decaprenyl-5-Hydroxy-6-Methoxy-3-Methyl-1,4-Benzoquinone -> Proton + S-Adenosyl-L-Homocysteine + Ubiquinone-10 | mitochondrion | - | Coq3 | -
HMR 6907 | 3 Proton + Nicotinamide Adenine Dinucleotide Phosphate - Reduced + Oxygen + 2-Decaprenyl-6-Methoxyphenol -> Water + Nicotinamide Adenine Dinucleotide Phosphate + 2-Methoxy-6-All Trans-Decaprenyl-2-Methoxy-1,4-Benzoquinol | mitochondrion | - | Coq6 | -
2-Methoxy-6-Polyprenyl-1, 4-Benzoquinol Methylase | S-Adenosyl-L-Methionine + 2-Methoxy-6-All Trans-Decaprenyl-2-Methoxy-1,4-Benzoquinol -> Proton + S-Adenosyl-L-Homocysteine + 6-Methoxy-3-Methyl-2-All-Trans-Decaprenyl-1,4-Benzoquinol | mitochondrion | - | Coq5 | -
HMR 6909 | Proton + Nicotinamide Adenine Dinucleotide Phosphate - Reduced + Oxygen + 6-Methoxy-3-Methyl-2-All-Trans-Decaprenyl-1,4-Benzoquinol -> Water + Nicotinamide Adenine Dinucleotide Phosphate + 3-Demethylubiquinol-10 | mitochondrion | - | Coq7 | -
3-Demethylubiquinol 3-O-Methyltransferase | S-Adenosyl-L-Methionine + 3-Demethylubiquinol-10 -> 3 Proton + S-Adenosyl-L-Homocysteine + Ubiquinol-10 | mitochondrion | - | Coq3 | -

Genes: Coq3, Coq6, Coq7, Coq2, Coq5